Microcystis_aeruginosa_PCC_9807_net_KBase_model (jackmeersman/ComputationalBiologyResearch): Fatty acid elongation
Organism: Microcystis aeruginosa PCC 9807
7 reactions and 2 genes.
The model file names no subsystems; reactions are grouped by the subsystem or pathway that their identifiers have in BiGG, VMH, KEGG or MetaCyc, so a group may be only a fragment of its pathway.

- Acetyl-CoA + Hexanoyl-CoA <-> CoA + 3-Oxooctanoyl-CoA in the cytosol_0. Hexanoyl-CoA:acetyl-CoA C-acyltransferase (EC 2.3.1.16), encoded by kb|g.24954.CDS.4433.
- Acetyl-CoA + Octanoyl-CoA <-> CoA + 3-Oxodecanoyl-CoA in the cytosol_0. Octanoyl-CoA:acetyl-CoA C-acyltransferase (EC 2.3.1.16), encoded by kb|g.24954.CDS.4433.
- Acetyl-CoA + Myristoyl-CoA <-> CoA + 3-Oxopalmitoyl-CoA in the cytosol_0. myristoyl-CoA:acetylCoA C-myristoyltransferase (EC 2.3.1.155, 2.3.1.16), encoded by kb|g.24954.CDS.4433.
- Acetyl-CoA + Decanoyl-CoA <-> CoA + 3-Oxododecanoyl-CoA in the cytosol_0. Decanoyl-CoA:acetyl-CoA C-acyltransferase (EC 2.3.1.16), encoded by kb|g.24954.CDS.4433.
- Acetyl-CoA + Butyryl-CoA <-> CoA + 3-Oxohexanoyl-CoA in the cytosol_0. butanoyl CoA acetyl CoA C butanoyltransferase (EC 2.3.1.16, 2.3.1.9), encoded by ((kb|g.24954.CDS.4433)) or ((kb|g.24954.CDS.4433)).
- NADP + (R)-3-Hydroxyacyl-CoA <-> NADPH + H+ + 3-Oxoacyl-CoA in the cytosol_0. (3R)-3-Hydroxyacyl-CoA:NADP+ oxidoreductase (EC 1.1.1.330, 1.1.1.36), encoded by kb|g.24954.CDS.4996.
- Acetyl-CoA + Lauroyl-CoA <-> CoA + 3-Oxotetradecanoyl-CoA in the cytosol_0. Lauroyl-CoA:acetyl-CoA C-acyltransferase (EC 2.3.1.16), encoded by kb|g.24954.CDS.4433.

Genes: kb|g.24954.CDS.4433, kb|g.24954.CDS.4996